A KEGG organism pathway
Organism: Idiomarina sp. OXR-189 (Prokaryotes > Bacteria > other Gammaproteobacteria > Idiomarina)
The steps and any description are KEGG's general ones. This genome's genes are matched to them by orthology.
Only part of this genome's gene assignments is listed here.

[Reactions]
  2-C-Methyl-D-erythritol 2,4-cyclodiphosphate => 1-Hydroxy-2-methyl-2-butenyl 4-diphosphate. 2-C-Methyl-D-erythritol 2,4-cyclodiphosphate + 2 Reduced ferredoxin <=> 1-Hydroxy-2-methyl-2-butenyl 4-diphosphate + H2O + 2 Oxidized ferredoxin (R08689, EC 1.17.7.1). Catalysed by (E)-4-hydroxy-3-methylbut-2-enyl-diphosphate synthase: ispG (UM402_03000).
  2-C-Methyl-D-erythritol 2,4-cyclodiphosphate => 1-Hydroxy-2-methyl-2-butenyl 4-diphosphate. 1-Hydroxy-2-methyl-2-butenyl 4-diphosphate + H2O + Oxidized flavodoxin <=> 2-C-Methyl-D-erythritol 2,4-cyclodiphosphate + Reduced flavodoxin (R10859, EC 1.17.7.3). Catalysed by (E)-4-hydroxy-3-methylbut-2-enyl-diphosphate synthase: ispG.

The pathway described above: Terpenoid backbone biosynthesis - Idiomarina sp. OXR-189
KEGG pathway idx00900
Class: Metabolism > Metabolism of terpenoids and polyketides
